Alternate Carbon Metabolism in an organism or community that the file does not name
Subsystem of lane122s000529_megahit (franciscozorrilla/soil_auxo), a genome-scale metabolic model of an organism or community that the file does not name. It holds 129 reactions and 92 genes.
The model file names no subsystems; reactions are grouped by the subsystem or pathway that their identifiers have in BiGG, VMH, KEGG or MetaCyc, so a group may be only a fragment of its pathway.

reaction | equation | compartment | EC | gene rule | PMID
S-Propane-1,2-diol facilitated transport | (S)-Propane-1,2-diol [extracellular space] <=> (S)-Propane-1,2-diol [cytosol] | several | - | - | -
Lacaldehyde reductase (S-propane-1,2-diol forming) | H+ + L-Lactaldehyde + NADH <=> (S)-Propane-1,2-diol + NAD+ | cytosol | 1.1.1.77 | k141_549_flag_1_multi_10_0000_len_9522_4 | -
2-dehydro-D-gluconate reductase (NADH) | 2-Dehydro-D-gluconate + H+ + NADH => D-Gluconate + NAD+ | cytosol | - | k141_83_flag_1_multi_11_0000_len_42315_31 | -
2-dehydro-D-gluconate reductase (NADPH) | 2-Dehydro-D-gluconate + H+ + NADPH => D-Gluconate + NADP+ | cytosol | 1.1.1.215 | k141_83_flag_1_multi_11_0000_len_42315_31 | -
Alpha-amylase | 1,4-alpha-D-glucan => Maltohexaose | cytosol | - | k141_291_flag_1_multi_11_0000_len_34658_11 | -
Amylomaltase (maltohexaose) | Maltose + Maltohexaose => D-Glucose + Maltoheptaose | cytosol | 2.4.1.25 | - | -
Maltodextrin glucosidase (maltoheptaose) | H2O + Maltoheptaose => D-Glucose + Maltohexaose | cytosol | 3.2.1.20 | k141_255_flag_1_multi_12_0000_len_36655_36 or k141_525_flag_1_multi_9_0000_len_4081_3 or k141_84_flag_1_multi_11_0000_len_35364_31 | -
Maltodextrin glucosidase (maltohexaose) | H2O + Maltohexaose => D-Glucose + Maltopentaose | cytosol | 3.2.1.20 | k141_255_flag_1_multi_12_0000_len_36655_36 or k141_525_flag_1_multi_9_0000_len_4081_3 or k141_84_flag_1_multi_11_0000_len_35364_31 | -
Maltodextrin glucosidase (maltopentaose) | H2O + Maltopentaose => D-Glucose + Maltotetraose | cytosol | 3.2.1.20, 3.2.1.74 | k141_255_flag_1_multi_12_0000_len_36655_36 or k141_525_flag_1_multi_9_0000_len_4081_3 or k141_84_flag_1_multi_11_0000_len_35364_31 | -
Maltodextrin glucosidase (maltotetraose) | H2O + Maltotetraose => D-Glucose + Maltotriose | cytosol | - | k141_255_flag_1_multi_12_0000_len_36655_36 or k141_525_flag_1_multi_9_0000_len_4081_3 or k141_84_flag_1_multi_11_0000_len_35364_31 | -
Maltodextrin glucosidase (maltotriose) | H2O + Maltotriose => D-Glucose + Maltose | cytosol | 3.2.1.20 | k141_255_flag_1_multi_12_0000_len_36655_36 or k141_525_flag_1_multi_9_0000_len_4081_3 or k141_84_flag_1_multi_11_0000_len_35364_31 | -
Arbutin 6-phosphate glucohydrolase | Arbutin 6-phosphate + H2O => D-Glucose 6-phosphate + Hydroquinone | cytosol | 3.2.1.86 | k141_391_flag_0_multi_7_9718_len_6093_3 or k141_589_flag_1_multi_10_9720_len_31601_14 | -
Fructoselysine phosphate deglycase | Fructoselysine Phosphate + H2O <=> D-Glucose 6-phosphate + L-Lysine | cytosol | - | k141_440_flag_1_multi_10_0000_len_8409_8 | -
Phosphoglucomutase | D-Glucose 1-phosphate <=> D-Glucose 6-phosphate | cytosol | 5.4.2.2, 5.4.2.5, 5.4.2.8 | k141_484_flag_1_multi_10_9944_len_16308_7 | -
Acetyl-CoA:acetoacetyl-CoA transferase | Acetoacetate + Acetyl-CoA => Acetoacetyl-CoA + Acetate | cytosol | 2.8.3.8, 2.8.3.9 | k141_339_flag_1_multi_10_0000_len_48404_35 and k141_587_flag_1_multi_10_0000_len_6623_4 | -
N-acetylmuramate 6-phosphate hydrolase | N-acetylmuramate 6-phosphate + H2O => N-Acetyl-D-glucosamine 6-phosphate + D-Lactate | cytosol | 4.2.1.126 | k141_50_flag_1_multi_7_0000_len_3963_2 | -
N-acetylglucosamine-6-phosphate deacetylase | N-Acetyl-D-glucosamine 6-phosphate + H2O => Acetate + D-Glucosamine 6-phosphate | cytosol | 3.5.1.25 | k141_148_flag_0_multi_9_9970_len_36604_23 | -
Glucosamine-6-phosphate deaminase | D-Glucosamine 6-phosphate + H2O => D-Fructose 6-phosphate + Ammonium | cytosol | 3.5.99.6 | k141_148_flag_0_multi_9_9970_len_36604_24 | -
D-fructose 6-phosphate phosphatase | D-Fructose 6-phosphate + H2O => D-Fructose + Phosphate | cytosol | - | k141_548_flag_1_multi_9_9896_len_10536_6 or k141_639_flag_1_multi_8_0000_len_9439_2 | -
Hexokinase (D-fructose:ATP) | ATP + D-Fructose => ADP + D-Fructose 6-phosphate + H+ | cytosol | 2.7.1.1, 2.7.1.4 | k141_617_flag_1_multi_9_0000_len_4843_3 | -
Mannitol-1-phosphate 5-dehydrogenase | D-Mannitol 1-phosphate + NAD+ <=> D-Fructose 6-phosphate + H+ + NADH | cytosol | 1.1.1.17 | k141_248_flag_1_multi_12_0000_len_23214_9 | -
Mannose-6-phosphate isomerase | D-Mannose 6-phosphate <=> D-Fructose 6-phosphate | cytosol | 5.3.1.8 | k141_71_flag_1_multi_10_0000_len_9513_2 | -
N-acetylmannosamine 6-phosphate epimerase | N-Acetyl-D-mannosamine 6-phosphate <=> N-Acetyl-D-glucosamine 6-phosphate | cytosol | 5.1.3.9 | k141_274_flag_1_multi_10_0000_len_16769_16 | -
Adenosine hydrolase | Adenosine + H2O => Adenine + D-Ribose | cytosol | 3.2.2.1, 3.2.2.7, 3.2.2.8 | k141_57_flag_1_multi_12_0000_len_38398_28 | -
Ribokinase | ATP + D-Ribose => ADP + H+ + Alpha-D-Ribose 5-phosphate | cytosol | 2.7.1.15 | k141_291_flag_1_multi_11_0000_len_34658_19 | -
Phosphopentomutase | Alpha-D-Ribose 1-phosphate <=> Alpha-D-Ribose 5-phosphate | cytosol | 5.4.2.2, 5.4.2.7 | k141_623_flag_0_multi_9_9953_len_23351_21 | -
Ribose 5-phosphate phosphatase | H2O + Alpha-D-Ribose 5-phosphate => Phosphate + D-Ribose | cytosol | - | k141_548_flag_1_multi_9_9896_len_10536_6 or k141_639_flag_1_multi_8_0000_len_9439_2 | -
Alcohol dehydrogenase (methanol) | Methanol + NAD+ <=> Formaldehyde + H+ + NADH | cytosol | 1.1.1.244 | k141_497_flag_1_multi_11_0000_len_13941_12 | -
Alcohol dehydrogenase (glycerol) | D-Glyceraldehyde + H+ + NADH <=> Glycerol + NAD+ | cytosol | 1.1.1.21, 1.1.1.72 | k141_549_flag_1_multi_10_0000_len_9522_4 or k141_561_flag_1_multi_11_0000_len_44678_25 | -
Glycerol dehydrogenase | Glycerol + NAD+ => Dihydroxyacetone + H+ + NADH | cytosol | 1.1.1.6 | k141_529_flag_1_multi_14_0000_len_16560_3 | -
Glycerol kinase | ATP + Glycerol => ADP + Glycerol 3-phosphate + H+ | cytosol | 2.7.1.30 | k141_707_flag_1_multi_12_9943_len_25620_10 | -
Glycerol-3-phosphatase | Glycerol 3-phosphate + H2O => Glycerol + Phosphate | cytosol | 3.1.3.2, 3.1.3.21 | k141_548_flag_1_multi_9_9896_len_10536_6 or k141_639_flag_1_multi_8_0000_len_9439_2 | -
Alcohol dehydrogenase (butanol) | Butanol + NAD+ <=> Butanal + H+ + NADH | cytosol | 1.1.1.- | k141_497_flag_1_multi_11_0000_len_13941_12 or k141_549_flag_1_multi_10_0000_len_9522_4 | -
Aldehyde dehydrogenase (butanal, NAD) | Butanal + H2O + NAD+ => Butyrate (n-C4:0) + 2 H+ + NADH | cytosol | - | k141_486_flag_1_multi_8_0000_len_6600_2 | -
Acetyl-CoA:butyrate-CoA transferase | Acetyl-CoA + Butyrate (n-C4:0) => Acetate + Butanoyl-CoA | cytosol | 2.8.3.8 | k141_339_flag_1_multi_10_0000_len_48404_35 and k141_587_flag_1_multi_10_0000_len_6623_4 | -
Aldehyde dehydrogenase (phenylacetaldehyde, NAD) | H2O + NAD+ + Phenylacetaldehyde <=> 2 H+ + NADH + Phenylacetic acid | cytosol | 1.2.1.39, 1.2.1.5 | k141_315_flag_1_multi_11_0000_len_30113_8 | -
Phenylacetate-CoA ligase | ATP + CoA + Phenylacetic acid => AMP + Phenylacetyl-CoA + Diphosphate | cytosol | 6.2.1.30 | k141_192_flag_1_multi_10_0000_len_43424_14 | -
Allantoate amidohydrolase | Allantoate + 2 H2O + 2 H+ => CO2 + 2 Ammonium + (-)-Ureidoglycolate | cytosol | 3.5.3.9 | k141_192_flag_1_multi_10_0000_len_43424_2 or k141_461_flag_1_multi_11_0000_len_7856_3 | -
Altronate hydrolase | D-Altronate => 2-Dehydro-3-deoxy-D-gluconate + H2O | cytosol | 4.2.1.7 | k141_130_flag_1_multi_8_0000_len_7600_5 | -
2-dehydro-3-deoxygluconokinase | 2-Dehydro-3-deoxy-D-gluconate + ATP => 2-Dehydro-3-deoxy-D-gluconate 6-phosphate + ADP + H+ | cytosol | 2.7.1.178, 2.7.1.45 | k141_543_flag_0_multi_11_9777_len_6070_3 or k141_90_flag_1_multi_8_0000_len_7758_4 | -
L-arabinose isomerase | L-Arabinose <=> L-Ribulose | cytosol | 5.3.1.4, 5.3.1.5 | k141_425_flag_1_multi_8_0000_len_10090_1 | -
L-ribulokinase (L-ribulose) | ATP + L-Ribulose => ADP + H+ + L-Ribulose 5-phosphate | cytosol | 2.7.1.16 | k141_639_flag_1_multi_8_0000_len_9439_10 | -
L-ribulose-phosphate 4-epimerase | L-Ribulose 5-phosphate <=> D-Xylulose 5-phosphate | cytosol | 5.1.3.4 | k141_636_flag_1_multi_11_0000_len_36447_13 or k141_639_flag_1_multi_8_0000_len_9439_11 | -
Arginine deiminase | L-Arginine + H2O => L-Citrulline + Ammonium | cytosol | 3.5.3.6 | k141_327_flag_1_multi_7_9923_len_11120_2 | -
6-phospho-beta-glucosidase | 6-Phospho-beta-D-glucosyl-(1,4)-D-glucose + H2O => D-Glucose 6-phosphate + D-Glucose | cytosol | - | k141_391_flag_0_multi_7_9718_len_6093_3 or k141_589_flag_1_multi_10_9720_len_31601_14 | -
Cinnamate dioxygenase | Trans-Cinnamate + H+ + NADH + O2 => Cis-3-(3-carboxyethenyl)-3,5-cyclohexadiene-1,2-diol + NAD+ | cytosol | 1.14.12.19 | k141_619_flag_1_multi_11_0000_len_12790_3 and k141_619_flag_1_multi_11_0000_len_12790_4 | -
2,3-dihydroxycinnamate dehydrogenase | Cis-3-(3-carboxyethenyl)-3,5-cyclohexadiene-1,2-diol + NAD+ => 2,3-dihydroxicinnamic acid + H+ + NADH | cytosol | 1.3.1.87 | k141_426_flag_0_multi_8_9905_len_10295_6 | -
2,3-dihydroxycinnamate 1,2-dioxygenase | 2,3-dihydroxicinnamic acid + O2 => H+ + 2-hydroxy-6-ketononatrienedioate | cytosol | 1.13.11.16 | - | -
2-hydroxy-6-ketononotrienedioate hydrolase | H2O + 2-hydroxy-6-ketononatrienedioate => Fumarate + H+ + 2-Oxopent-4-enoate | cytosol | 3.7.1.14 | k141_426_flag_0_multi_8_9905_len_10295_5 | -
2-oxopent-4-enoate hydratase | H2O + 2-Oxopent-4-enoate => 4-Hydroxy-2-oxopentanoate | cytosol | 4.2.1.80 | - | -
4-hydroxy-2-oxopentanoate aldolase | 4-Hydroxy-2-oxopentanoate => Acetaldehyde + Pyruvate | cytosol | 4.1.2.n4, 4.1.3.39 | - | -
Aldehyde dehydrogenase (acetaldehyde, NAD) | Acetaldehyde + H2O + NAD+ => Acetate + 2 H+ + NADH | cytosol | 1.2.1.3, 1.2.1.5 | k141_486_flag_1_multi_8_0000_len_6600_2 or k141_614_flag_1_multi_11_0000_len_29017_19 | -
Aldehyde dehydrogenase (acetaldehyde, NADP) | Acetaldehyde + H2O + NADP+ => Acetate + 2 H+ + NADPH | cytosol | 1.2.1.-, 1.2.1.4, 1.2.1.5 | k141_192_flag_1_multi_10_0000_len_43424_23 | -
2-dehydro-3-deoxy-6-phosphogalactonate aldolase | 2-Dehydro-3-deoxy-D-galactonate 6-phosphate <=> Glyceraldehyde 3-phosphate + Pyruvate | cytosol | 4.1.2.21, 4.1.2.55 | - | -
Tagatose-bisphosphate aldolase | D-Tagatose 1,6-biphosphate <=> Dihydroxyacetone phosphate + Glyceraldehyde 3-phosphate | cytosol | 4.1.2.40 | k141_424_flag_1_multi_11_0000_len_8924_3 | -
Alkaline phosphatase | Dihydroxyacetone phosphate + H2O => Dihydroxyacetone + Phosphate | cytosol | 3.1.3.1, 3.1.3.2 | k141_270_flag_1_multi_12_0000_len_24718_8 or k141_29_flag_0_multi_10_9929_len_17074_17 or k141_665_flag_0_multi_11_0000_len_8375_8 | -
Methylisocitrate lyase | Methylisocitrate <=> Pyruvate + Succinate | cytosol | 4.1.3.30 | - | -
3-oxoacid CoA-transferase (Succinyl-CoA: 3-methylbutanoate) | 3-Methylbutanoic acid + Succinyl-CoA <=> Isovaleryl-CoA + Succinate | cytosol | - | - | -
3-Methylbutanoyl-CoA:(acceptor) 2,3-oxidoreductase | FAD + Isovaleryl-CoA <=> 3-Methylbut-2-enoyl-CoA + FADH2 | cytosol | 1.3.8.4, 1.3.8.7, 1.3.99.10 | k141_219_flag_1_multi_11_0000_len_22937_14 | -
Propanoyl-CoA: succinate CoA-transferase | Propanoyl-CoA + Succinate => Propionate (n-C3:0) + Succinyl-CoA | cytosol | 2.8.3.1 | k141_704_flag_1_multi_11_0000_len_32821_19 | -
Acetate-CoA ligase (ADP-forming) | ATP + CoA + Propionate (n-C3:0) => ADP + Phosphate + Propanoyl-CoA | cytosol | 6.2.1.13 | k141_392_flag_1_multi_11_0000_len_13774_11 | -
2-methylcitrate synthase | H2O + Oxaloacetate + Propanoyl-CoA => 2-Methylcitrate + CoA + H+ | cytosol | 2.3.3.5 | - | -
2-methylcitrate dehydratase | 2-Methylcitrate => Cis-2-Methylaconitate + H2O | cytosol | 4.2.1.79 | - | -
2-methylisocitrate dehydratase | Cis-2-Methylaconitate + H2O <=> Methylisocitrate | cytosol | 4.2.1.99 | - | -
Phosphate acetyltransferase | Phosphate + Propanoyl-CoA => CoA + Propanoyl phosphate | cytosol | 2.3.1.222, 2.3.1.8 | k141_161_flag_1_multi_12_0000_len_33050_2 | -
Propionate kinase | ADP + Propanoyl phosphate <=> ATP + Propionate (n-C3:0) | cytosol | 2.7.2.15 | k141_267_flag_0_multi_11_9837_len_20360_14 | -
Methylmalonyl-CoA mutase | Succinyl-CoA => (S)-Methylmalonyl-CoA | cytosol | - | k141_329_flag_0_multi_10_9883_len_36822_25 | -
Methylmalonyl-CoA decarboxylase | H+ + (S)-Methylmalonyl-CoA => CO2 + Propanoyl-CoA | cytosol | 4.1.1.41, 4.1.1.9 | - | -
Methylmalonyl-CoA epimerase | (R)-Methylmalonyl-CoA <=> (S)-Methylmalonyl-CoA | cytosol | 5.1.99.1 | k141_329_flag_0_multi_10_9883_len_36822_16 | -
Methylmalonyl-CoA mutase | Succinyl-CoA => (R)-Methylmalonyl-CoA | cytosol | 5.4.99.2 | k141_329_flag_0_multi_10_9883_len_36822_25 or k141_494_flag_1_multi_12_0000_len_28112_21 | -
Cytidine hydrolase | Cytidine + H2O => Cytosine + D-Ribose | cytosol | 3.2.2.3, 3.2.2.8 | k141_436_flag_1_multi_11_0000_len_37963_5 or k141_57_flag_1_multi_12_0000_len_38398_28 | -
2,4-dihydroxyhept-2-ene-1,7-dioic acid aldolase | 2,4-Dihydroxyhept-2-enedioate => Pyruvate + Succinic semialdehyde | cytosol | 4.1.2.52 | - | -
2,5-diketo-D-gluconate reductase | 2,5-diketo-D-gluconate + H+ + NADPH => 2-Dehydro-L-gulonate + NADP+ | cytosol | - | - | -
2-Dehydro-L-gulonate reductase to gluconate (NADH) | 2-Dehydro-L-gulonate + H+ + NADH => D-Gluconate + NAD+ | cytosol | - | k141_83_flag_1_multi_11_0000_len_42315_31 | -
2-Dehydro-L-gulonate reductase to gluconate (NADPH) | 2-Dehydro-L-gulonate + H+ + NADPH => D-Gluconate + NADP+ | cytosol | - | k141_83_flag_1_multi_11_0000_len_42315_31 | -
2-dehydro-L-gulonate reductase (NADH) | 2-Dehydro-L-gulonate + H+ + NADH => L-Idonate + NAD+ | cytosol | - | k141_83_flag_1_multi_11_0000_len_42315_31 | -
L-idonate 5-dehydrogenase | 5-Dehydro-D-gluconate + H+ + NADH <=> L-Idonate + NAD+ | cytosol | 1.1.1.264, 1.1.1.366 | - | -
2-dehydro-L-gulonate reductase (NADPH) | 2-Dehydro-L-gulonate + H+ + NADPH => L-Idonate + NADP+ | cytosol | - | k141_83_flag_1_multi_11_0000_len_42315_31 | -
2,5-diketo-D-gluconate reductase (NADH) | 2,5-diketo-D-gluconate + H+ + NADH => 5-Dehydro-D-gluconate + NAD+ | cytosol | - | k141_83_flag_1_multi_11_0000_len_42315_31 | -
5-dehydro-D-gluconate reductase | 5-Dehydro-D-gluconate + H+ + NADPH => D-Gluconate + NADP+ | cytosol | 1.1.1.69 | k141_396_flag_0_multi_10_9903_len_12508_1 | -
2,5-diketo-D-gluconate reductase (NADPH) | 2,5-diketo-D-gluconate + H+ + NADPH => 5-Dehydro-D-gluconate + NADP+ | cytosol | 1.1.1.215 | k141_83_flag_1_multi_11_0000_len_42315_31 | -
Deoxyribokinase | ATP + Deoxyribose => 2-Deoxy-D-ribose 5-phosphate + ADP + H+ | cytosol | 2.7.1.15 | k141_291_flag_1_multi_11_0000_len_34658_19 | -
Deoxyribose-phosphate aldolase | 2-Deoxy-D-ribose 5-phosphate => Acetaldehyde + Glyceraldehyde 3-phosphate | cytosol | 4.1.2.4 | k141_479_flag_1_multi_13_9978_len_72219_12 | -
Phosphopentomutase 2 (deoxyribose) | 2-Deoxy-D-ribose 1-phosphate <=> 2-Deoxy-D-ribose 5-phosphate | cytosol | 5.4.2.7 | k141_623_flag_0_multi_9_9953_len_23351_21 | -
Beta-fructofuranosidase | H2O + Sucrose 6-phosphate => D-Fructose + D-Glucose 6-phosphate | cytosol | 3.2.1.26 | k141_196_flag_1_multi_7_0000_len_4708_3 | -
Formyl-CoA Transferase | Formyl-CoA(4-) + Oxalate <=> Formate + Oxalyl-CoA | cytosol | 2.8.3.16 | k141_589_flag_1_multi_10_9720_len_31601_28 | -
Fructose-1-phosphate kinase | ATP + D-Fructose 1-phosphate => ADP + D-Fructose 1,6-bisphosphate + H+ | cytosol | 2.7.1.56 | k141_417_flag_0_multi_7_9892_len_7921_3 | -
Fructoselysine 3-epimerase | Psicoselysine <=> Fructoselysine | cytosol | - | k141_192_flag_1_multi_10_0000_len_43424_1 or k141_551_flag_1_multi_6_0000_len_3176_2 | -
Fructoselysine Kinase | ATP + Fructoselysine => ADP + Fructoselysine Phosphate + H+ | cytosol | - | k141_213_flag_1_multi_6_0000_len_4401_3 | -
Galactarate dehydratase | D-Galactarate => 5-Dehydro-4-deoxy-D-glucarate + H2O | cytosol | 4.2.1.42 | k141_614_flag_1_multi_11_0000_len_29017_20 | -
5-dehydro-4-deoxyglucarate aldolase | 5-Dehydro-4-deoxy-D-glucarate => 2-Hydroxy-3-oxopropanoate + Pyruvate | cytosol | 4.1.2.20 | - | -
Hydroxypyruvate isomerase | Hydroxypyruvate <=> 2-Hydroxy-3-oxopropanoate | cytosol | 5.3.1.22 | - | -
L-galactonate oxidoreductase | L-Galactonate + NAD+ => H+ + NADH + D-Tagaturonate | cytosol | 1.1.1. | k141_130_flag_1_multi_8_0000_len_7600_4 | -
Tagaturonate reductase | D-Altronate + NAD+ <=> H+ + NADH + D-Tagaturonate | cytosol | 1.1.1.58 | k141_130_flag_1_multi_8_0000_len_7600_3 | -
Galactonate dehydratase | D-Galactonate => 2-Dehydro-3-deoxy-D-galactonate + H2O | cytosol | 4.2.1.140, 4.2.1.6 | k141_614_flag_1_multi_11_0000_len_29017_18 | -
2-dehydro-3-deoxygalactonokinase | 2-Dehydro-3-deoxy-D-galactonate + ATP => 2-Dehydro-3-deoxy-D-galactonate 6-phosphate + ADP + H+ | cytosol | 2.7.1.178, 2.7.1.58 | - | -
A-galactosidase (melibiose) | H2O + Melibiose => D-Galactose + D-Glucose | cytosol | 3.2.1.22 | k141_84_flag_1_multi_11_0000_len_35364_31 | -
Galactokinase | ATP + D-Galactose <=> ADP + Alpha-D-Galactose 1-phosphate + H+ | cytosol | 2.7.1.6 | - | -
UDPglucose--hexose-1-phosphate uridylyltransferase | Alpha-D-Galactose 1-phosphate + UDPglucose <=> D-Glucose 1-phosphate + UDPgalactose | cytosol | 2.7.7.12 | - | -
UDPglucose 4-epimerase | UDPglucose <=> UDPgalactose | cytosol | 5.1.3.2 | k141_215_flag_1_multi_5_0000_len_1461_2 or k141_404_flag_1_multi_11_0000_len_30672_5 or k141_478_flag_1_multi_10_0000_len_11553_12 or k141_478_flag_1_multi_10_0000_len_11553_4 | -
Glucarate dehydratase | D-Glucarate => 5-Dehydro-4-deoxy-D-glucarate + H2O | cytosol | 4.2.1.40 | k141_410_flag_0_multi_12_9927_len_19759_6 | -
Galactitol-1-phosphate dehydrogenase | Galactitol 1-phosphate + NAD+ <=> H+ + NADH + D-Tagatose 6-phosphate | cytosol | 1.1.1.251 | k141_614_flag_1_multi_11_0000_len_29017_3 | -
Phosphofructokinase | ATP + D-Tagatose 6-phosphate => ADP + H+ + D-Tagatose 1,6-biphosphate | cytosol | 2.7.1.11, 2.7.1.144, 2.7.1.56 | k141_195_flag_1_multi_10_9965_len_34781_24 | -
Hydroxypyruvate reductase (NADH) | H+ + Hydroxypyruvate + NADH => (R)-Glycerate + NAD+ | cytosol | 1.1.1.26, 1.1.1.29, 1.1.1.81 | k141_83_flag_1_multi_11_0000_len_42315_31 | -
Hydroxypyruvate reductase (NADPH) | H+ + Hydroxypyruvate + NADPH => (R)-Glycerate + NADP+ | cytosol | 1.1.1.79, 1.1.1.81 | k141_83_flag_1_multi_11_0000_len_42315_31 | -
Acetyl-CoA:hexanoate-CoA transferase | Acetyl-CoA + Hexanoate (n-C6:0) => Acetate + Hexanoyl-CoA (n-C6:0CoA) | cytosol | 2.8.3.8 | k141_339_flag_1_multi_10_0000_len_48404_35 and k141_587_flag_1_multi_10_0000_len_6623_4 | -
Myo-Inositol:oxygen oxidoreductase | Myo-Inositol + O2 <=> D-Glucuronate + H2O + H+ | cytosol | 1.13.99.1 | - | -
Glucuronate isomerase (D-glucuronate) | D-Glucuronate <=> D-Fructuronate | cytosol | 5.3.1.12 | - | -
Mannonate oxidoreductase | D-Mannonate + NAD+ <=> D-Fructuronate + H+ + NADH | cytosol | 1.1.1.57 | - | -
B-galactosidase | H2O + Lactose => D-Galactose + D-Glucose | periplasm | 3.2.1.108, 3.2.1.23 | k141_498_flag_1_multi_10_0000_len_11249_10 | -
Lactaldehyde dehydrogenase | H2O + L-Lactaldehyde + NAD+ => 2 H+ + L-Lactate + NADH | cytosol | 1.2.1.22 | k141_486_flag_1_multi_8_0000_len_6600_2 | -
Malate decarboxylating oxidoreductase (decarboxylating) | D-Malate + NAD+ => CO2 + NADH + Pyruvate | cytosol | 1.1.1.83 | k141_647_flag_0_multi_11_9972_len_87036_83 | -
D-mannonate hydrolyase | D-Mannonate => 2-Dehydro-3-deoxy-D-gluconate + H2O | cytosol | 4.2.1.8 | k141_614_flag_1_multi_11_0000_len_29017_1 | -
Phosphoglycolate phosphatase | 2-Phosphoglycolate + H2O => Glycolate + Phosphate | cytosol | 3.1.3.18 | k141_28_flag_1_multi_10_9935_len_18672_4 or k141_674_flag_1_multi_10_9982_len_68253_6 | -
Glycolate oxidase | Glycolate + Menaquinone 8 => Glyoxylate + Menaquinol 8 | cytosol | - | k141_124_flag_1_multi_11_0000_len_5572_3 | -
Phosphomannomutase | D-Mannose 1-phosphate <=> D-Mannose 6-phosphate | cytosol | 5.4.2.8 | k141_302_flag_1_multi_9_0000_len_20788_17 | -
Mannose 6-phosphate phosphatase | H2O + D-Mannose 6-phosphate => D-Mannose + Phosphate | cytosol | - | k141_548_flag_1_multi_9_9896_len_10536_6 or k141_639_flag_1_multi_8_0000_len_9439_2 | -
Hexokinase (D-mannose:ATP) | ATP + D-Mannose => ADP + H+ + D-Mannose 6-phosphate | cytosol | 2.7.1.1, 2.7.1.7 | - | -
Phenylpropanoate Dioxygenase | H+ + NADH + O2 + Phenylpropanoate => Cis-3-(3-carboxyethyl)-3,5-cyclohexadiene-1,2-diol + NAD+ | cytosol | 1.14.12.19 | k141_619_flag_1_multi_11_0000_len_12790_3 and k141_619_flag_1_multi_11_0000_len_12790_4 | -
2,3-dihydroxyphenylpropionate dehydrogenase | Cis-3-(3-carboxyethyl)-3,5-cyclohexadiene-1,2-diol + NAD+ => 3-(2,3-Dihydroxyphenyl)propanoate + H+ + NADH | cytosol | 1.3.1.87 | k141_426_flag_0_multi_8_9905_len_10295_6 | -
2,3-dihydroxypheylpropionate 1,2-dioxygenase | 3-(2,3-Dihydroxyphenyl)propanoate + O2 => H+ + 2-Hydroxy-6-oxonona-2,4-diene-1,9-dioate | cytosol | 1.13.11.16 | - | -
2-hydroxy-6-ketonona-2,4-dienedioic acid hydrolase | H2O + 2-Hydroxy-6-oxonona-2,4-diene-1,9-dioate => H+ + 2-Oxopent-4-enoate + Succinate | cytosol | 3.7.1.14 | k141_426_flag_0_multi_8_9905_len_10295_5 | -
Sucrose hydrolyzing enzyme | H2O + Sucrose => D-Fructose + D-Glucose | cytosol | 2.4.1.10, 2.4.1.4, 2.4.1.9, 3.2.1.10, 3.2.1.20, 3.2.1.26, 3.2.1.48 | k141_196_flag_1_multi_7_0000_len_4708_3 or k141_255_flag_1_multi_12_0000_len_36655_36 | -
Taurine dioxygenase | 2-Oxoglutarate + O2 + Taurine => Aminoacetaldehyde + CO2 + H+ + Sulfite + Succinate | cytosol | 1.14.11.17 | k141_34_flag_1_multi_9_0000_len_16001_17 | -
Trehalose-6-phosphate hydrolase | H2O + Alpha,alpha'-Trehalose 6-phosphate => D-Glucose 6-phosphate + D-Glucose | cytosol | 3.2.1.122, 3.2.1.93 | k141_27_flag_0_multi_7_9424_len_13752_9 | -
UDP-N-acetyl-D-glucosamine pyrophosphohydrolase (periplasm) | H2O + UDP-N-acetyl-D-glucosamine => N-Acetyl-D-glucosamine 1-phosphate + 2 H+ + UMP | periplasm | 3.6.1.45 | k141_265_flag_1_multi_7_9974_len_9207_3 | -
N-acetyl-D-glucosamine 1-phosphatase (periplasm) | N-Acetyl-D-glucosamine 1-phosphate + H2O => N-Acetyl-D-glucosamine + Phosphate | periplasm | 3.1.3.10 | - | -
Uridine hydrolase | H2O + Uridine => D-Ribose + Uracil | cytosol | 3.2.2.3 | k141_436_flag_1_multi_11_0000_len_37963_5 or k141_57_flag_1_multi_12_0000_len_38398_28 | -
Acyl-CoA dehydrogenase (pentanoyl-CoA) | FAD + Pentanoyl-CoA <=> FADH2 + Pent-2-enoyl-CoA | cytosol | - | k141_167_flag_0_multi_10_0000_len_19618_10 or k141_167_flag_0_multi_10_0000_len_19618_9 or k141_338_flag_1_multi_10_0000_len_25090_24 | -

Genes: k141_83_flag_1_multi_11_0000_len_42315_31, k141_396_flag_0_multi_10_9903_len_12508_1, k141_291_flag_1_multi_11_0000_len_34658_11, k141_391_flag_0_multi_7_9718_len_6093_3, k141_589_flag_1_multi_10_9720_len_31601_14, k141_339_flag_1_multi_10_0000_len_48404_35, k141_587_flag_1_multi_10_0000_len_6623_4, k141_392_flag_1_multi_11_0000_len_13774_11, k141_50_flag_1_multi_7_0000_len_3963_2, k141_57_flag_1_multi_12_0000_len_38398_28, k141_148_flag_0_multi_9_9970_len_36604_23, k141_497_flag_1_multi_11_0000_len_13941_12, k141_549_flag_1_multi_10_0000_len_9522_4, k141_561_flag_1_multi_11_0000_len_44678_25, k141_315_flag_1_multi_11_0000_len_30113_8, k141_486_flag_1_multi_8_0000_len_6600_2, k141_614_flag_1_multi_11_0000_len_29017_19, k141_192_flag_1_multi_10_0000_len_43424_23, k141_270_flag_1_multi_12_0000_len_24718_8, k141_29_flag_0_multi_10_9929_len_17074_17, k141_665_flag_0_multi_11_0000_len_8375_8, k141_192_flag_1_multi_10_0000_len_43424_2, k141_461_flag_1_multi_11_0000_len_7856_3, k141_130_flag_1_multi_8_0000_len_7600_5, k141_274_flag_1_multi_10_0000_len_16769_16, k141_425_flag_1_multi_8_0000_len_10090_1, k141_327_flag_1_multi_7_9923_len_11120_2, k141_619_flag_1_multi_11_0000_len_12790_3, k141_619_flag_1_multi_11_0000_len_12790_4, k141_436_flag_1_multi_11_0000_len_37963_5, k141_543_flag_0_multi_11_9777_len_6070_3, k141_90_flag_1_multi_8_0000_len_7758_4, k141_426_flag_0_multi_8_9905_len_10295_6, k141_291_flag_1_multi_11_0000_len_34658_19, k141_479_flag_1_multi_13_9978_len_72219_12, k141_548_flag_1_multi_9_9896_len_10536_6, k141_639_flag_1_multi_8_0000_len_9439_2, k141_196_flag_1_multi_7_0000_len_4708_3, k141_589_flag_1_multi_10_9720_len_31601_28, k141_417_flag_0_multi_7_9892_len_7921_3, k141_440_flag_1_multi_10_0000_len_8409_8, k141_192_flag_1_multi_10_0000_len_43424_1, k141_551_flag_1_multi_6_0000_len_3176_2, k141_213_flag_1_multi_6_0000_len_4401_3, k141_148_flag_0_multi_9_9970_len_36604_24, k141_614_flag_1_multi_11_0000_len_29017_20, k141_130_flag_1_multi_8_0000_len_7600_4, k141_614_flag_1_multi_11_0000_len_29017_18, k141_84_flag_1_multi_11_0000_len_35364_31, k141_410_flag_0_multi_12_9927_len_19759_6, k141_614_flag_1_multi_11_0000_len_29017_3, k141_529_flag_1_multi_14_0000_len_16560_3, k141_124_flag_1_multi_11_0000_len_5572_3, k141_707_flag_1_multi_12_9943_len_25620_10, k141_617_flag_1_multi_9_0000_len_4843_3, k141_426_flag_0_multi_8_9905_len_10295_5, k141_498_flag_1_multi_10_0000_len_11249_10, k141_248_flag_1_multi_12_0000_len_23214_9, k141_647_flag_0_multi_11_9972_len_87036_83, k141_71_flag_1_multi_10_0000_len_9513_2, k141_219_flag_1_multi_11_0000_len_22937_14, k141_255_flag_1_multi_12_0000_len_36655_36, k141_525_flag_1_multi_9_0000_len_4081_3, k141_329_flag_0_multi_10_9883_len_36822_16, k141_329_flag_0_multi_10_9883_len_36822_25, k141_494_flag_1_multi_12_0000_len_28112_21, k141_614_flag_1_multi_11_0000_len_29017_1, k141_192_flag_1_multi_10_0000_len_43424_14, k141_195_flag_1_multi_10_9965_len_34781_24, k141_28_flag_1_multi_10_9935_len_18672_4, k141_674_flag_1_multi_10_9982_len_68253_6, k141_484_flag_1_multi_10_9944_len_16308_7, k141_302_flag_1_multi_9_0000_len_20788_17, k141_267_flag_0_multi_11_9837_len_20360_14, k141_704_flag_1_multi_11_0000_len_32821_19, k141_623_flag_0_multi_9_9953_len_23351_21, k141_161_flag_1_multi_12_0000_len_33050_2, k141_639_flag_1_multi_8_0000_len_9439_10, k141_636_flag_1_multi_11_0000_len_36447_13, k141_639_flag_1_multi_8_0000_len_9439_11, k141_130_flag_1_multi_8_0000_len_7600_3, k141_34_flag_1_multi_9_0000_len_16001_17, k141_424_flag_1_multi_11_0000_len_8924_3, k141_27_flag_0_multi_7_9424_len_13752_9, k141_265_flag_1_multi_7_9974_len_9207_3, k141_215_flag_1_multi_5_0000_len_1461_2, k141_404_flag_1_multi_11_0000_len_30672_5, k141_478_flag_1_multi_10_0000_len_11553_12, k141_478_flag_1_multi_10_0000_len_11553_4, k141_167_flag_0_multi_10_0000_len_19618_10, k141_167_flag_0_multi_10_0000_len_19618_9, k141_338_flag_1_multi_10_0000_len_25090_24